431947.7 (emmamglass/PATHGENN): Pantothenate and CoA biosynthesis
Organism: Porphyromonas gingivalis ATCC 33277
10 reactions and 9 genes.
The model file names no subsystems; reactions are grouped by the subsystem or pathway that their identifiers have in BiGG, VMH, KEGG or MetaCyc, so a group may be only a fragment of its pathway.
The model names genes by KEGG entries, such as sdz:Asd1617_00381. These are probably homologs, not this organism's own genes.

- NADP + Pantoate ⇌ 2-Dehydropantoate + NADPH + H+ in the cytosol. (R)-Pantoate:NADP+ 2-oxidoreductase (EC 1.1.1.169), encoded by sdz:Asd1617_00381 or pgn:PGN_2071.
- H2O + 3-Methyl-2-oxobutanoate + 5-10-Methylenetetrahydrofolate ⇌ Tetrahydrofolate + 2-Dehydropantoate in the cytosol. 3-CH3-2-OXOBUTANOATE-OH-CH3-XFER-RXN (EC 2.1.2.11), encoded by pgi:PG_0588.
- Pantetheine + ATP ⇌ Phosphopantetheine + ADP + H+ in the cytosol. ATP:pantothenate 4'-phosphotransferase (EC 2.7.1.33, 2.7.1.34), encoded by pgn:PGN_1515.
- Phosphopantetheine + ATP → Dephospho-CoA + PPi in the cytosol. Pantetheine-Phosphate Adenylyltransferase (EC 2.7.7.3), encoded by pgi:PG_0369.
- ATP + Dephospho-CoA → ADP + CoA + H+ in the cytosol. Dephospho-Coa Kinase (EC 2.7.1.24), encoded by pdt:Prede_1602 or pgn:PGN_1487.
- ATP + PAN ⇌ ADP + H+ + 4-phosphopantothenate in the cytosol. ATP:pantothenate 4'-phosphotransferase (EC 2.7.1.33), encoded by pgn:PGN_1515.
- 4-phosphopantothenate + CTP + L-Cysteine → PPi + CMP + 2 H+ + (R)-4'-Phosphopantothenoyl-L-cysteine in the cytosol. (R)-4'-Phosphopantothenate:L-Cysteine Ligase (EC 6.3.2.5), encoded by pgn:PGN_1784.
- (R)-4'-Phosphopantothenoyl-L-cysteine + H+ → CO2 + Phosphopantetheine in the cytosol. N-[(R)-4'-Phosphopantothenoyl]-L-cysteine carboxy-lyase (EC 4.1.1.36), encoded by pgn:PGN_1784.
- N-Pantothenoylcysteine + ATP ⇌ ADP + H+ + (R)-4'-Phosphopantothenoyl-L-cysteine in the cytosol. ATP:pantothenate 4'-phosphotransferase (EC 2.7.1.33), encoded by pgn:PGN_1515.
- apo-ACP + CoA ⇌ Adenosine 3-5-bisphosphate + ACP in the cytosol. CoA:apo-[acyl-carrier-protein] pantetheinephosphotransferase (EC 2.7.8.-, 2.7.8.7), encoded by psac:PSM36_3257.

Genes: pgi:PG_0369, pdt:Prede_1602, pgn:PGN_1487, sdz:Asd1617_00381, pgn:PGN_2071, pgi:PG_0588, pgn:PGN_1784, pgn:PGN_1515, psac:PSM36_3257